Exchange/demand reaction in Acinetobacter baumannii AB 2008 23 07 01 7
Subsystem of AGORA2 Acinetobacter baumannii AB 2008 23 07 01 7, a genome-scale metabolic model of Acinetobacter baumannii AB 2008 23 07 01 7, version 2.01. It holds 156 reactions and 108 genes.

reaction | equation | compartment | EC | gene rule | PMID
Demand for ATP, Cytosolic | ATP + Water => ADP + proton + hydrogenphosphate | cytosol | - | - | -
DNA replication | => DNA replication | cytosol | - | Acinetobacter_baumannii_AB_2008_23_07_01_7__.RAST.CDS.1599 and unknown gene and Acinetobacter_baumannii_AB_2008_23_07_01_7__.RAST.CDS.3936 and Acinetobacter_baumannii_AB_2008_23_07_01_7__.RAST.CDS.220 and unknown gene and (Acinetobacter_baumannii_AB_2008_23_07_01_7__.RAST.CDS.1738 or Acinetobacter_baumannii_AB_2008_23_07_01_7__.RAST.CDS.663 or Acinetobacter_baumannii_AB_2008_23_07_01_7__.RAST.CDS.1740) and Acinetobacter_baumannii_AB_2008_23_07_01_7__.RAST.CDS.219 and Acinetobacter_baumannii_AB_2008_23_07_01_7__.RAST.CDS.3139 and unknown gene and Acinetobacter_baumannii_AB_2008_23_07_01_7__.RAST.CDS.2708 and Acinetobacter_baumannii_AB_2008_23_07_01_7__.RAST.CDS.217 and Acinetobacter_baumannii_AB_2008_23_07_01_7__.RAST.CDS.3802 and Acinetobacter_baumannii_AB_2008_23_07_01_7__.RAST.CDS.1296 and Acinetobacter_baumannii_AB_2008_23_07_01_7__.RAST.CDS.2137 and unknown gene and Acinetobacter_baumannii_AB_2008_23_07_01_7__.RAST.CDS.903 and Acinetobacter_baumannii_AB_2008_23_07_01_7__.RAST.CDS.2545 and Acinetobacter_baumannii_AB_2008_23_07_01_7__.RAST.CDS.550 and (Acinetobacter_baumannii_AB_2008_23_07_01_7__.RAST.CDS.3323 or Acinetobacter_baumannii_AB_2008_23_07_01_7__.RAST.CDS.2274) and Acinetobacter_baumannii_AB_2008_23_07_01_7__.RAST.CDS.1294 and unknown gene and Acinetobacter_baumannii_AB_2008_23_07_01_7__.RAST.CDS.2160 and Acinetobacter_baumannii_AB_2008_23_07_01_7__.RAST.CDS.2138 | -
Protein biosynthesis | => Protein biosynthesis | cytosol | - | Acinetobacter_baumannii_AB_2008_23_07_01_7__.RAST.CDS.724 and Acinetobacter_baumannii_AB_2008_23_07_01_7__.RAST.CDS.3722 and Acinetobacter_baumannii_AB_2008_23_07_01_7__.RAST.CDS.2082 and Acinetobacter_baumannii_AB_2008_23_07_01_7__.RAST.CDS.729 and Acinetobacter_baumannii_AB_2008_23_07_01_7__.RAST.CDS.3174 and Acinetobacter_baumannii_AB_2008_23_07_01_7__.RAST.CDS.728 and Acinetobacter_baumannii_AB_2008_23_07_01_7__.RAST.CDS.1648 and Acinetobacter_baumannii_AB_2008_23_07_01_7__.RAST.CDS.710 and Acinetobacter_baumannii_AB_2008_23_07_01_7__.RAST.CDS.1259 and Acinetobacter_baumannii_AB_2008_23_07_01_7__.RAST.CDS.2142 and Acinetobacter_baumannii_AB_2008_23_07_01_7__.RAST.CDS.1565 and Acinetobacter_baumannii_AB_2008_23_07_01_7__.RAST.CDS.1879 and Acinetobacter_baumannii_AB_2008_23_07_01_7__.RAST.CDS.264 and Acinetobacter_baumannii_AB_2008_23_07_01_7__.RAST.CDS.725 and Acinetobacter_baumannii_AB_2008_23_07_01_7__.RAST.CDS.1906 and Acinetobacter_baumannii_AB_2008_23_07_01_7__.RAST.CDS.221 and Acinetobacter_baumannii_AB_2008_23_07_01_7__.RAST.CDS.1659 and Acinetobacter_baumannii_AB_2008_23_07_01_7__.RAST.CDS.709 and Acinetobacter_baumannii_AB_2008_23_07_01_7__.RAST.CDS.3065 and Acinetobacter_baumannii_AB_2008_23_07_01_7__.RAST.CDS.707 and Acinetobacter_baumannii_AB_2008_23_07_01_7__.RAST.CDS.714 and Acinetobacter_baumannii_AB_2008_23_07_01_7__.RAST.CDS.723 and Acinetobacter_baumannii_AB_2008_23_07_01_7__.RAST.CDS.722 and unknown gene and Acinetobacter_baumannii_AB_2008_23_07_01_7__.RAST.CDS.717 and (Acinetobacter_baumannii_AB_2008_23_07_01_7__.RAST.CDS.3870 or Acinetobacter_baumannii_AB_2008_23_07_01_7__.RAST.CDS.3086) and Acinetobacter_baumannii_AB_2008_23_07_01_7__.RAST.CDS.2326 and Acinetobacter_baumannii_AB_2008_23_07_01_7__.RAST.CDS.3794 and Acinetobacter_baumannii_AB_2008_23_07_01_7__.RAST.CDS.971 and Acinetobacter_baumannii_AB_2008_23_07_01_7__.RAST.CDS.3720 and Acinetobacter_baumannii_AB_2008_23_07_01_7__.RAST.CDS.715 and Acinetobacter_baumannii_AB_2008_23_07_01_7__.RAST.CDS.1902 and Acinetobacter_baumannii_AB_2008_23_07_01_7__.RAST.CDS.720 and Acinetobacter_baumannii_AB_2008_23_07_01_7__.RAST.CDS.1213 and Acinetobacter_baumannii_AB_2008_23_07_01_7__.RAST.CDS.1478 and Acinetobacter_baumannii_AB_2008_23_07_01_7__.RAST.CDS.13 and Acinetobacter_baumannii_AB_2008_23_07_01_7__.RAST.CDS.706 and Acinetobacter_baumannii_AB_2008_23_07_01_7__.RAST.CDS.1658 and Acinetobacter_baumannii_AB_2008_23_07_01_7__.RAST.CDS.1881 and Acinetobacter_baumannii_AB_2008_23_07_01_7__.RAST.CDS.1212 and Acinetobacter_baumannii_AB_2008_23_07_01_7__.RAST.CDS.718 and Acinetobacter_baumannii_AB_2008_23_07_01_7__.RAST.CDS.733 and Acinetobacter_baumannii_AB_2008_23_07_01_7__.RAST.CDS.711 and Acinetobacter_baumannii_AB_2008_23_07_01_7__.RAST.CDS.402 and Acinetobacter_baumannii_AB_2008_23_07_01_7__.RAST.CDS.1653 and Acinetobacter_baumannii_AB_2008_23_07_01_7__.RAST.CDS.1601 and Acinetobacter_baumannii_AB_2008_23_07_01_7__.RAST.CDS.3215 and Acinetobacter_baumannii_AB_2008_23_07_01_7__.RAST.CDS.1880 and Acinetobacter_baumannii_AB_2008_23_07_01_7__.RAST.CDS.731 and Acinetobacter_baumannii_AB_2008_23_07_01_7__.RAST.CDS.726 and Acinetobacter_baumannii_AB_2008_23_07_01_7__.RAST.CDS.708 and Acinetobacter_baumannii_AB_2008_23_07_01_7__.RAST.CDS.721 and Acinetobacter_baumannii_AB_2008_23_07_01_7__.RAST.CDS.351 and Acinetobacter_baumannii_AB_2008_23_07_01_7__.RAST.CDS.712 and Acinetobacter_baumannii_AB_2008_23_07_01_7__.RAST.CDS.352 and Acinetobacter_baumannii_AB_2008_23_07_01_7__.RAST.CDS.263 and Acinetobacter_baumannii_AB_2008_23_07_01_7__.RAST.CDS.874 and Acinetobacter_baumannii_AB_2008_23_07_01_7__.RAST.CDS.713 and Acinetobacter_baumannii_AB_2008_23_07_01_7__.RAST.CDS.1667 and Acinetobacter_baumannii_AB_2008_23_07_01_7__.RAST.CDS.875 and Acinetobacter_baumannii_AB_2008_23_07_01_7__.RAST.CDS.3028 and Acinetobacter_baumannii_AB_2008_23_07_01_7__.RAST.CDS.16 and Acinetobacter_baumannii_AB_2008_23_07_01_7__.RAST.CDS.2377 and Acinetobacter_baumannii_AB_2008_23_07_01_7__.RAST.CDS.716 and Acinetobacter_baumannii_AB_2008_23_07_01_7__.RAST.CDS.3869 and (Acinetobacter_baumannii_AB_2008_23_07_01_7__.RAST.CDS.37 or Acinetobacter_baumannii_AB_2008_23_07_01_7__.RAST.CDS.3822) and Acinetobacter_baumannii_AB_2008_23_07_01_7__.RAST.CDS.719 and unknown gene and Acinetobacter_baumannii_AB_2008_23_07_01_7__.RAST.CDS.876 and Acinetobacter_baumannii_AB_2008_23_07_01_7__.RAST.CDS.730 and Acinetobacter_baumannii_AB_2008_23_07_01_7__.RAST.CDS.3721 and Acinetobacter_baumannii_AB_2008_23_07_01_7__.RAST.CDS.1654 and Acinetobacter_baumannii_AB_2008_23_07_01_7__.RAST.CDS.1905 and Acinetobacter_baumannii_AB_2008_23_07_01_7__.RAST.CDS.1315 and Acinetobacter_baumannii_AB_2008_23_07_01_7__.RAST.CDS.2533 and Acinetobacter_baumannii_AB_2008_23_07_01_7__.RAST.CDS.505 and Acinetobacter_baumannii_AB_2008_23_07_01_7__.RAST.CDS.1115 | -
RNA transcription | => RNA transcription | cytosol | - | unknown gene and Acinetobacter_baumannii_AB_2008_23_07_01_7__.RAST.CDS.1411 and unknown gene and Acinetobacter_baumannii_AB_2008_23_07_01_7__.RAST.CDS.14 and Acinetobacter_baumannii_AB_2008_23_07_01_7__.RAST.CDS.849 and Acinetobacter_baumannii_AB_2008_23_07_01_7__.RAST.CDS.3724 and Acinetobacter_baumannii_AB_2008_23_07_01_7__.RAST.CDS.1892 and unknown gene and Acinetobacter_baumannii_AB_2008_23_07_01_7__.RAST.CDS.3723 and Acinetobacter_baumannii_AB_2008_23_07_01_7__.RAST.CDS.3770 and Acinetobacter_baumannii_AB_2008_23_07_01_7__.RAST.CDS.732 and Acinetobacter_baumannii_AB_2008_23_07_01_7__.RAST.CDS.222 and Acinetobacter_baumannii_AB_2008_23_07_01_7__.RAST.CDS.3874 | -
Boundary reactions, cytosol, leaves the system: 4-Hydroxy-benzyl alcohol; 5-deoxyribose; 5-Methylthio-D-ribose; S-Adenosyl-4-methylthio-2-oxobutanoate; Sodium; Biotin; 5-Deoxyadenosine; [ThiS protein].
Boundary reactions, extracellular space, both ways: 2-Hydroxyphenylacetate; 4-Aminobutanoate; 4-hydroxyphenylacetate; 7-Aminoclonazepam; Malonate; L-cysteate(1-); Acetate; Acetoacetate; Acetaldehyde; N-acetyl-D-glucosamine; Adenine; Adenosylcobalamin; 2-Oxoglutarate; D-alanine; L-alanine; L-alanyl-L-aspartate; L-alanyl-L-glutamine; L-alanyl-L-glutamate; L-alanylglycine; L-alanyl-L-histidine; L-alanyl-L-leucine; L-alanyl-L-threonine; Allantoin; 7-Amino Nitrozepam; Arbutin; L-arginine; L-aspartate; (R)-3-hydroxybutyrate; Butyrate; butanesulfonate; calcium(2+); Cob(I)alamin; Cob(II)alamin; Cadmium; L-cysteinylglycine; Chloramphenicol; Choline; Citrate; Chloride; Carbon dioxide; Co2+; cytosine; Cu2+; Cyanate; Clonazepam; ethanesulfonate; Ethanol; Fe2+; Fe3+; Ferrichrome; D-Fructose; Fumarate; D-Galactonate; galactitol; D-Glucosamine; glycolaldehyde; D-glucose; L-glutamate; Glycine; Glycyl-L-asparagine; Glycyl-L-aspartate; glycine betaine; Gly-Cys; Glycyl-L-glutamine; Glycyl-L-glutamate; Glycylleucine; Glycyl-L-methionine; Glycylphenylalanine; Glycylproline; Glycyl-L-tyrosine; proton; Water; Hexadecanoate (n-C16:0); hexanesulfonate; Hg2+; L-histidine; Hypoxanthine; L-isoleucine; Isethionic acid; potassium; D-lactate; L-lactate; L-leucine; L-lysine; L-malate; Maltose; D-Mannose; methanol; D-Methionine; L-methionine; L-methionyl-L-alanine; L-methionine-R-sulfoxide; L-Methionine Sulfoxide; magnesium; Mn2+; D-Mannitol; 3-(n-Morpholino)Propanesulfonic Acid; Menaquinone 8; methanesulfonate; Sodium; Nicotinate; Nitrosochloramphenicol; Ammonium; Nitrite; Nitrate; Nitrazepam, Benzalin, Neozepam; O2; octadecanoate (n-C18:0); Ornithine; oxalate(2-); phenylacetate; Lead; L-phenylalanine; Protoheme; keto-phenylpyruvate; hydrogenphosphate; Pimelate; (R)-Pantothenate; Diphosphate; L-proline; Riboflavin; Salicin; D-glucitol; D-serine; L-serine; sulfate; Spermidine; Succinate; Sucrose; sulfoacetate; Taurine; Thiamin; Trehalose; L-tryptophan; thiosulfate(2-); tetradecanoate (n-C14:0); L-tyrosine; uracil; L-valine; Xanthine; Zinc.
Boundary reactions, cytosol, both ways: Produced biomass; Sulfur; Thiocarboxy-[ThiS protein].